Path2Models BMID000000142672: Biosynthesis of vancomycin group antibiotics
Organism: Sinorhizobium meliloti Rm41
1 reaction and 4 genes.
The model assigns no subsystems; reactions are grouped by the KEGG pathway of their KEGG reaction, so a group may be only a fragment of its pathway. Arrows are two-way because the pipeline did not curate directions.

- H2O + dTDP-4-dehydro-6-deoxy-alpha-D-glucose ⇌ dTDP-alpha-D-glucose in the intracellular. dTDPglucose 4,6-hydro-lyase (EC 4.2.1.46), encoded by BN406_05758 or BN406_06073 or BN406_06220 or BN406_06427.